Glycerophospholipid metabolism in Limosilactobacillus reuteri
Subsystem of Lactobacillus reuteri strain TMW1.656 (Tjmoutinho/Lactobacillus), a genome-scale metabolic model of Limosilactobacillus reuteri. It holds 9 reactions and 6 genes.
The model file names no subsystems; reactions are grouped by the subsystem or pathway that their identifiers have in BiGG, VMH, KEGG or MetaCyc, so a group may be only a fragment of its pathway.

1. sn-Glycero-3-phosphocholine glycerophosphohydrolase (rxn00758_c), EC 3.1.4.2, 3.1.4.46
   H2O + Glycerophosphocholine -> H+ + Glycerol-3-phosphate + Choline  (cytosol)
   Genes: 1598__SBML_DOT[SBML_DOT__peg_._1845

2. sn-Glycerol-3-phosphate:NADP+ 2-oxidoreductase (rxn00612_c), EC 1.1.1.94
   NADP + Glycerol-3-phosphate <-> NADPH + H+ + Glycerone-phosphate  (cytosol)
   Genes: 1598__SBML_DOT[SBML_DOT__peg_._191 or 1598__SBML_DOT[SBML_DOT__peg_._191

3. sn-Glycerol-3-phosphate:NAD+ 2-oxidoreductase (rxn00611_c), EC 1.1.1.8, 1.1.1.94
   NAD + Glycerol-3-phosphate <-> NADH + H+ + Glycerone-phosphate  (cytosol)
   Genes: 1598__SBML_DOT[SBML_DOT__peg_._191 or 1598__SBML_DOT[SBML_DOT__peg_._191

4. Acyl-CoA:glycerone-phosphate O-acyltransferase (rxn05919_c), EC 2.3.1.42
   Glycerone-phosphate + Acyl-CoA <-> CoA + Acylglycerone phosphate  (cytosol)
   Genes: 1598__SBML_DOT[SBML_DOT__peg_._1610

5. sn-Glycero-3-phosphoethanolamine glycerophosphohydrolase (rxn01073_c), EC 3.1.4.2, 3.1.4.46
   H2O + Glycerophosphoethanolamine <-> H+ + Glycerol-3-phosphate + Aminoethanol  (cytosol)
   Genes: 1598__SBML_DOT[SBML_DOT__peg_._1845

6. CTP:sn-glycerol-3-phosphate cytidylyltransferase (rxn00621_c), EC 2.7.7.39
   CTP + Glycerol-3-phosphate -> PPi + CDPglycerol  (cytosol)

7. ethanolamine ammonia-lyase (acetaldehyde-forming) (rxn00539_c), EC 4.3.1.7
   Aminoethanol <-> NH3 + Acetaldehyde  (cytosol)
   Genes: 1598__SBML_DOT[SBML_DOT__peg_._1913

8. ATP:choline phosphotransferase (rxn00751_c), EC 2.7.1.32
   ATP + Choline <-> ADP + H+ + Phosphocholine  (cytosol)
   Genes: 1598__SBML_DOT[SBML_DOT__peg_._51

9. CTP:ethanolamine-phosphate cytidylyltransferase (rxn01479_c), EC 2.7.7.14
   CTP + Phosphoethanolamine <-> PPi + CDPethanolamine  (cytosol)
   Genes: 1598__SBML_DOT[SBML_DOT__peg_._1058

Genes: 1598__SBML_DOT[SBML_DOT__peg_._1913, 1598__SBML_DOT[SBML_DOT__peg_._191, 1598__SBML_DOT[SBML_DOT__peg_._1845, 1598__SBML_DOT[SBML_DOT__peg_._1058, 1598__SBML_DOT[SBML_DOT__peg_._51, 1598__SBML_DOT[SBML_DOT__peg_._1610